Alanine, aspartate and glutamate metabolism in Lactiplantibacillus plantarum
Subsystem of Lactobacillus plantarum strain S2T10D (Tjmoutinho/Lactobacillus), a genome-scale metabolic model of Lactiplantibacillus plantarum. It holds 14 reactions and 20 genes.
The model file names no subsystems; reactions are grouped by the subsystem or pathway that their identifiers have in BiGG, VMH, KEGG or MetaCyc, so a group may be only a fragment of its pathway.

- H2O + NADP + 4-Oxobutanoate => NADPH + Succinate + 2 H+ in the cytosol. Succinate-semialdehyde:NADP+ oxidoreductase (EC 1.2.1.16, 1.2.1.79), encoded by 1590_._478_._peg_._1308.
- H2O + N-Acetyl-L-aspartate <=> Acetate + L-Aspartate in the cytosol. N-Acetyl-L-aspartate amidohydrolase (EC 3.5.1.15), encoded by 1590_._478_._peg_._1753.
- H2O + ATP + L-Aspartate + L-Glutamine => PPi + AMP + L-Glutamate + 2 H+ + L-Asparagine in the cytosol. L-aspartate:L-glutamine amido-ligase (AMP-forming) (EC 6.3.5.4), encoded by 1590_._478_._peg_._1303 or 1590_._478_._peg_._457.
- ATP + NH3 + L-Glutamate => ADP + Phosphate + L-Glutamine + H+ in the cytosol. L-Glutamate:ammonia ligase (ADP-forming) (EC 6.3.1.2), encoded by 1590_._478_._peg_._614.
- H2O + NADP + L-Glutamate <=> NADPH + NH3 + 2-Oxoglutarate + H+ in the cytosol. L-Glutamate:NADP+ oxidoreductase (deaminating) (EC 1.4.1.3, 1.4.1.4), encoded by 1590_._478_._peg_._1236.
- 2-Oxoglutarate + L-Aspartate <=> L-Glutamate + Oxaloacetate in the cytosol. L-Aspartate:2-oxoglutarate aminotransferase (EC 2.6.1.1), encoded by 1590_._478_._peg_._1322 or 1590_._478_._peg_._1579 or 1590_._478_._peg_._1971 or 1590_._478_._peg_._1972 or 1590_._478_._peg_._3062 or 1590_._478_._peg_._863 or 1590_._478_._peg_._865.
- L-Glutamate + H+ => CO2 + GABA in the cytosol. L-glutamate 1-carboxy-lyase (4-aminobutanoate-forming) (EC 4.1.1.15), encoded by 1590_._478_._peg_._2257.
- H2O + L-Asparagine => NH3 + L-Aspartate in the cytosol. L-Asparagine amidohydrolase (EC 3.5.1.1, 3.5.1.38), encoded by 1590_._478_._peg_._2017.
- ATP + NH3 + L-Aspartate => PPi + AMP + 2 H+ + L-Asparagine in the cytosol. L-Aspartate:ammonia ligase (AMP-forming) (EC 6.3.1.1, 6.3.5.4), encoded by 1590_._478_._peg_._437.
- ATP + L-Aspartate + Citrulline <=> PPi + AMP + 2 H+ + L-Argininosuccinate in the cytosol. L-Citrulline:L-aspartate ligase (AMP-forming) (EC 6.3.4.5), encoded by 1590_._478_._peg_._2974.
- L-Argininosuccinate <=> L-Arginine + Fumarate in the cytosol. 2-(Nomega-L-arginino)succinate arginine-lyase (fumarate-forming) (EC 4.3.2.1), encoded by 1590_._478_._peg_._2975.
- L-Aspartate <=> NH3 + Fumarate in the cytosol. L-Aspartate ammonia-lyase (EC 3.5.1.38, 4.3.1.1), encoded by 1590_._478_._peg_._418.
- H2O + NAD + 4-Oxobutanoate => NADH + Succinate + 2 H+ in the cytosol. Succinate-semialdehyde:NAD+ oxidoreductase (EC 1.2.1.16, 1.2.1.24), encoded by 1590_._478_._peg_._1308.
- H2O + 2 ATP + CO2 + NH3 <=> 2 ADP + Phosphate + 3 H+ + Carbamoylphosphate in the cytosol. Carbon-dioxide:ammonia ligase (ADP-forming,carbamate-phosphorylating) (EC 6.3.4.16, 6.3.4.16-), encoded by 1590_._478_._peg_._225.